# Metabolic pathways - Vibrio atlanticus (part 8 of 8)
KEGG pathway vsp01100
Organism: Vibrio atlanticus (Prokaryotes > Bacteria > other Gammaproteobacteria > Vibrio)
Genes are placed on KEGG's reference pathway by orthology. The organism may not use every step.

Further reactions
- Cardiolipin <=> Phosphatidylglycerol. Phosphatidylglycerol + Phosphatidylethanolamine <=> Cardiolipin + Ethanolamine (R11062, EC 2.7.8.-). Catalysed by cardiolipin synthase C: VS_II0107.
- D-Glucose 6-phosphate <=> D-Fructose 6-phosphate (R00771, EC 5.3.1.9). Catalysed by glucose-6-phosphate isomerase: VS_0288.
- Lactosylceramide sulfate <=> Gangliotriaosylceramide-II3 sulfate. Gangliotriaosylceramide-II3 sulfate + H2O <=> Lactosylceramide sulfate + N-Acetyl-D-galactosamine (R12963, EC 3.2.1.52). Catalysed by hexosaminidase: VS_0765, VS_2513, VS_II0041.
- Glutathione <=> Cys-Gly. Glutathione + H2O <=> Cys-Gly + L-Glutamate (R00494, EC 3.4.19.13). Catalysed by gamma-glutamyltranspeptidase / glutathione hydrolase: VS_3081.
- Cys-Gly <=> Glycine + L-Cysteine. Cys-Gly + H2O <=> L-Cysteine + Glycine (R00899, EC 3.4.11.1, 3.4.11.2, 3.4.11.23, 3.4.13.-). Catalysed by leucyl aminopeptidase: VS_2730; aminopeptidase N: VS_1419; dipeptidase D: VS_2422; PepB aminopeptidase: VS_0614.
- Glutathione <=> (5-L-Glutamyl)-L-amino acid. Glutathione + L-Amino acid <=> Cys-Gly + (5-L-Glutamyl)-L-amino acid (R01262, EC 2.3.2.2). Catalysed by gamma-glutamyltranspeptidase / glutathione hydrolase: VS_3081.
- Glutathione <=> R-S-Glutathione. RX + Glutathione <=> Halide + R-S-Glutathione (R03522, EC 2.5.1.18). Catalysed by glutathione S-transferase: VS_1568, VS_1628, VS_II0555, VS_II1339.
- R-S-Glutathione <=> R-S-Cysteinylglycine. R-S-Glutathione + H2O <=> R-S-Cysteinylglycine + L-Glutamate (R03916, EC 2.3.2.2). Catalysed by gamma-glutamyltranspeptidase / glutathione hydrolase: VS_3081.
- R-S-Cysteinylglycine <=> S-Substituted L-cysteine. R-S-Cysteinylglycine + H2O <=> S-Substituted L-cysteine + Glycine (R04951, EC 3.4.11.1, 3.4.11.2, 3.4.11.23, 3.4.13.-). Catalysed by leucyl aminopeptidase: VS_2730; aminopeptidase N: VS_1419; dipeptidase D: VS_2422; PepB aminopeptidase: VS_0614.
- Glutathione disulfide <=> Glutathione. 2 Glutathione + NADP+ <=> Glutathione disulfide + NADPH + H+ (R00115, EC 1.8.1.7). Catalysed by glutathione reductase (NADPH): VS_0082.
- Glutathione disulfide <=> Glutathione. Hydrogen peroxide + 2 Glutathione <=> Glutathione disulfide + 2 H2O (R00274, EC 1.11.1.9). Catalysed by glutathione peroxidase: VS_2146.
- Glutathione disulfide <=> Glutathione. 2 Glutathione + ROOH <=> Glutathione disulfide + H2O + ROH (R12578, EC 1.11.1.27). Catalysed by glutathione-dependent peroxiredoxin: VS_2880.
- Pyridoxal <=> Pyridoxal phosphate. Pyridoxal phosphate + H2O <=> Pyridoxal + Orthophosphate (R00173, EC 3.1.3.74). Catalysed by pyridoxal phosphatase: VS_II0141; sugar-phosphatase / pyridoxal phosphatase: VS_3038.
- 4-Carboxy-4-hydroxy-2-oxoadipate <=> Oxaloacetate. 4-Carboxy-4-hydroxy-2-oxoadipate <=> Oxaloacetate + Pyruvate (R00350, EC 4.1.3.17). Catalysed by 4-hydroxy-4-methyl-2-oxoglutarate aldolase: VS_1593.
- 4-Hydroxy-2-oxoglutarate <=> Glyoxylate. 4-Hydroxy-2-oxoglutarate <=> Pyruvate + Glyoxylate (R00470, EC 4.1.3.42). Catalysed by 2-dehydro-3-deoxyphosphogluconate aldolase / (4S)-4-hydroxy-2-oxoglutarate aldolase: VS_1242, VS_II0040.
- L-Asparagine <=> L-Aspartate. L-Asparagine + H2O <=> L-Aspartate + Ammonia (R00485, EC 3.5.1.1). Catalysed by L-asparaginase: VS_0936; L-asparaginase / beta-aspartyl-peptidase: VS_2845.
- L-Asparagine <=> L-Aspartate. ATP + L-Aspartate + L-Glutamine + H2O <=> AMP + Diphosphate + L-Asparagine + L-Glutamate (R00578, EC 6.3.5.4). Catalysed by asparagine synthase (glutamine-hydrolysing): VS_2264.
- ITP <=> IDP. ITP + H2O <=> IDP + Orthophosphate (R00719, EC 3.6.1.73). Catalysed by inosine/xanthosine triphosphatase: VS_0554.
- ITP <=> IMP. ITP + H2O <=> IMP + Diphosphate (R00720, EC 3.6.1.66). Catalysed by XTP/dITP diphosphohydrolase: VS_2688; nucleoside triphosphate diphosphatase: VS_2610.
- ITP <=> IDP. ATP + IDP <=> ADP + ITP (R00722, EC 2.7.4.6). Catalysed by nucleoside-diphosphate kinase: VS_0615.
- Ethanol <=> Acetaldehyde. Ethanol + NAD+ <=> Acetaldehyde + NADH + H+ (R00754, EC 1.1.1.1). Catalysed by S-(hydroxymethyl)glutathione dehydrogenase / alcohol dehydrogenase: VS_II1327; acetaldehyde dehydrogenase / alcohol dehydrogenase: VS_0958; alcohol dehydrogenase: VS_II0445.
- D-Ribose <=> D-Ribose 5-phosphate. ATP + D-Ribose <=> ADP + D-Ribose 5-phosphate (R01051, EC 2.7.1.15). Catalysed by ribokinase: VS_II0944.
- ADP-ribose <=> D-Ribose 5-phosphate. ADP-ribose + H2O <=> AMP + D-Ribose 5-phosphate (R01054, EC 3.6.1.13, 3.6.1.-). Catalysed by ADP-ribose diphosphatase: VS_0419, VS_II0639; ADP compounds hydrolase: VS_0147.
- Butanal <=> Butanoyl-CoA. Butanal + CoA + NAD+ <=> Butanoyl-CoA + NADH + H+ (R01172, EC 1.2.1.10). Catalysed by acetaldehyde dehydrogenase / alcohol dehydrogenase: VS_0958.
- O-Acetyl-L-homoserine <=> L-Homocysteine. O-Acetyl-L-homoserine + Hydrogen sulfide <=> L-Homocysteine + Acetate (R01287, EC 2.5.1.49). Catalysed by O-acetylhomoserine (thiol)-lyase: VS_0395, VS_1743.
- 5-Methylcytosine <=> Thymine. 5-Methylcytosine + H2O <=> Thymine + Ammonia (R01411, EC 3.5.4.1). Catalysed by cytosine/creatinine deaminase: VS_II0327.
- Cob(I)alamin <=> Cobamide coenzyme. ATP + Cob(I)alamin <=> Triphosphate + Cobamide coenzyme (R01492, EC 2.5.1.17). Catalysed by cob(I)alamin adenosyltransferase: VS_1013.
- Deoxycytidine <=> dCMP. dCMP + H2O <=> Deoxycytidine + Orthophosphate (R01664, EC 3.1.3.5, 3.1.3.89, 3.1.3.-). Catalysed by 5'-nucleotidase: VS_II0782; 5'/3'-nucleotidase: VS_2602; 5'-deoxynucleotidase: VS_2195; pyrimidine 5'-nucleotidase: VS_II0447; 5'-nucleotidase / UDP-sugar diphosphatase: VS_0757.
- Pyridoxal <=> Pyridoxamine. Pyridoxamine + H2O + Oxygen <=> Pyridoxal + Ammonia + Hydrogen peroxide (R01710, EC 1.4.3.5). Catalysed by pyridoxamine 5'-phosphate oxidase: VS_II0011.
- Pyridoxal <=> Pyridoxine. Pyridoxine + Oxygen <=> Pyridoxal + Hydrogen peroxide (R01711, EC 1.4.3.5). Catalysed by pyridoxamine 5'-phosphate oxidase: VS_II0011.
- (R)-S-Lactoylglutathione <=> (R)-Lactate. (R)-S-Lactoylglutathione + H2O <=> Glutathione + (R)-Lactate (R01736, EC 3.1.2.6). Catalysed by hydroxyacylglutathione hydrolase: VS_1917, VS_2329.
- O-Acetyl-L-homoserine <=> L-Homoserine. Acetyl-CoA + L-Homoserine <=> CoA + O-Acetyl-L-homoserine (R01776, EC 2.3.1.31). Catalysed by homoserine O-succinyltransferase/O-acetyltransferase: VS_1677.
- D-Glucosamine <=> D-Glucosamine 6-phosphate. ATP + D-Glucosamine <=> ADP + D-Glucosamine 6-phosphate (R01961, EC 2.7.1.8). Catalysed by glucosamine kinase: VS_2512.
- O-Acetyl-L-homoserine <=> L-Homocysteine. O-Acetyl-L-homoserine + Thiosulfate + Thioredoxin + H+ <=> L-Homocysteine + Sulfite + Thioredoxin disulfide + Acetate (R02026). Catalysed by cystathionine gamma-synthase: VS_2894; O-acetylhomoserine (thiol)-lyase: VS_0395, VS_1743.
- Nicotinamide-beta-riboside <=> Nicotinamide. Nicotinamide-beta-riboside + Orthophosphate <=> Nicotinamide + alpha-D-Ribose 1-phosphate (R02294, EC 2.4.2.1). Catalysed by purine-nucleoside phosphorylase: VS_2460, VS_II0197.
- Nicotinamide-beta-riboside <=> Nicotinamide D-ribonucleotide. Nicotinamide D-ribonucleotide + H2O <=> Nicotinamide-beta-riboside + Orthophosphate (R02323, EC 3.1.3.5). Catalysed by 5'-nucleotidase: VS_II0782; 5'/3'-nucleotidase: VS_2602; 5'-nucleotidase / UDP-sugar diphosphatase: VS_0757.
- Nicotinamide D-ribonucleotide <=> NAD+. NAD+ + H2O <=> AMP + Nicotinamide D-ribonucleotide (R00103, EC 3.6.1.22, 3.6.1.9). Catalysed by NAD+ diphosphatase: VS_2960; nucleoside triphosphate diphosphatase: VS_2610.
- Nicotinamide D-ribonucleotide <=> NAD+. ATP + Nicotinamide D-ribonucleotide <=> Diphosphate + NAD+ (R00137, EC 2.7.7.18). Catalysed by nicotinate-nucleotide adenylyltransferase: VS_II0276.
- Nicotinamide D-ribonucleotide <=> Nicotinate D-ribonucleotide. Nicotinamide D-ribonucleotide + H2O <=> Nicotinate D-ribonucleotide + Ammonia (R02322, EC 3.5.1.42). Catalysed by nicotinamide-nucleotide amidase: VS_2597.
- Deoxycytidine <=> Deoxyuridine. Deoxycytidine + H2O <=> Deoxyuridine + Ammonia (R02485, EC 3.5.4.5). Catalysed by cytidine deaminase: VS_1716.
- Deoxyuridine <=> dUMP. ATP + Deoxyuridine <=> ADP + dUMP (R02099, EC 2.7.1.21). Catalysed by thymidine kinase: VS_2013.
- Deoxyuridine <=> dUMP. dUMP + H2O <=> Deoxyuridine + Orthophosphate (R02102, EC 3.1.3.5, 3.1.3.89, 3.1.3.-). Catalysed by 5'-nucleotidase: VS_II0782; 5'/3'-nucleotidase: VS_2602; 5'-deoxynucleotidase: VS_2195; pyrimidine 5'-nucleotidase: VS_II0447; 5'-nucleotidase / UDP-sugar diphosphatase: VS_0757.
- Deoxyuridine <=> Uracil. Deoxyuridine + Orthophosphate <=> Uracil + 2-Deoxy-D-ribose 1-phosphate (R02484, EC 2.4.2.3, 2.4.2.4, 2.4.2.1). Catalysed by uridine phosphorylase: VS_2082; thymidine phosphorylase: VS_2462; purine-nucleoside phosphorylase: VS_2460, VS_II0197.
- (R)-S-Lactoylglutathione <=> Methylglyoxal. (R)-S-Lactoylglutathione <=> Glutathione + Methylglyoxal (R02530, EC 4.4.1.5). Catalysed by lactoylglutathione lyase: VS_0970, VS_2096, VS_II0095.
- beta-D-Fructose 6-phosphate <=> alpha-D-Glucose 6-phosphate. alpha-D-Glucose 6-phosphate <=> beta-D-Fructose 6-phosphate (R02740, EC 5.3.1.9). Catalysed by glucose-6-phosphate isomerase: VS_0288.
- 2-Deoxy-D-ribose 1-phosphate <=> 2-Deoxy-D-ribose 5-phosphate (R02749, EC 5.4.2.7). Catalysed by phosphopentomutase: VS_2461.
- 2-Deoxy-D-ribose 5-phosphate <=> D-Glyceraldehyde 3-phosphate. 2-Deoxy-D-ribose 5-phosphate <=> D-Glyceraldehyde 3-phosphate + Acetaldehyde (R01066, EC 4.1.2.4). Catalysed by deoxyribose-phosphate aldolase: VS_2463.
- 2-Deoxy-D-ribose 5-phosphate <=> Deoxyribose. 2-Deoxy-D-ribose 5-phosphate + ADP <=> Deoxyribose + ATP (R02750, EC 2.7.1.15). Catalysed by ribokinase: VS_II0944.
- 3-Oxoacyl-[acyl-carrier protein] <=> (3R)-3-Hydroxyacyl-[acyl-carrier protein]. (3R)-3-Hydroxyacyl-[acyl-carrier protein] + NADP+ <=> 3-Oxoacyl-[acyl-carrier protein] + NADPH + H+ (R02767, EC 1.1.1.100). Catalysed by 3-oxoacyl-[acyl-carrier protein] reductase: VS_0771, VS_1024.
- (3R)-3-Hydroxyacyl-[acyl-carrier protein] <=> trans-2,3-Dehydroacyl-[acyl-carrier protein]. (3R)-3-Hydroxyacyl-[acyl-carrier protein] <=> trans-2,3-Dehydroacyl-[acyl-carrier protein] + H2O (R10208, EC 4.2.1.59). Catalysed by 3-hydroxyacyl-[acyl-carrier protein] dehydratase / trans-2-decenoyl-[acyl-carrier protein] isomerase: VS_1429; 3-hydroxyacyl-[acyl-carrier-protein] dehydratase: VS_2341.
- UDP-N-acetylmuramoyl-L-alanine <=> UDP-N-acetylmuramoyl-L-alanyl-D-glutamate. ATP + UDP-N-acetylmuramoyl-L-alanine + D-Glutamate <=> ADP + Orthophosphate + UDP-N-acetylmuramoyl-L-alanyl-D-glutamate (R02783, EC 6.3.2.9). Catalysed by UDP-N-acetylmuramoylalanine--D-glutamate ligase: VS_0448.
- UDP-N-acetylmuramoyl-L-alanyl-gamma-D-glutamyl-L-lysine <=> UDPMurNAc(oyl-L-Ala-D-gamma-Glu-L-Lys-D-Ala-D-Ala). ATP + UDP-N-acetylmuramoyl-L-alanyl-gamma-D-glutamyl-L-lysine + D-Alanyl-D-alanine <=> ADP + Orthophosphate + UDPMurNAc(oyl-L-Ala-D-gamma-Glu-L-Lys-D-Ala-D-Ala) (R04573, EC 6.3.2.10). Catalysed by UDP-N-acetylmuramoyl-tripeptide--D-alanyl-D-alanine ligase: VS_0446.
- UDPMurNAc(oyl-L-Ala-D-gamma-Glu-L-Lys-D-Ala-D-Ala) <=> MurAc(oyl-L-Ala-D-gamma-Glu-L-Lys-D-Ala-D-Ala)-diphospho-undecaprenol. UDPMurNAc(oyl-L-Ala-D-gamma-Glu-L-Lys-D-Ala-D-Ala) + di-trans,poly-cis-Undecaprenyl phosphate <=> UMP + MurAc(oyl-L-Ala-D-gamma-Glu-L-Lys-D-Ala-D-Ala)-diphospho-undecaprenol (R05629, EC 2.7.8.13). Catalysed by phospho-N-acetylmuramoyl-pentapeptide-transferase: VS_0447.
- MurAc(oyl-L-Ala-D-gamma-Glu-L-Lys-D-Ala-D-Ala)-diphospho-undecaprenol <=> Undecaprenyl-diphospho-N-acetylmuramoyl-(N-acetylglucosamine)-L-alanyl-gamma-D-glutamyl-L-lysyl-D-alanyl-D-alanine. MurAc(oyl-L-Ala-D-gamma-Glu-L-Lys-D-Ala-D-Ala)-diphospho-undecaprenol + UDP-N-acetyl-alpha-D-glucosamine <=> Undecaprenyl-diphospho-N-acetylmuramoyl-(N-acetylglucosamine)-L-alanyl-gamma-D-glutamyl-L-lysyl-D-alanyl-D-alanine + UDP (R05662, EC 2.4.1.227). Catalysed by UDP-N-acetylglucosamine--N-acetylmuramyl-(pentapeptide) pyrophosphoryl-undecaprenol N-acetylglucosamine transferase: VS_0450.
- XTP <=> Xanthosine 5'-phosphate. XTP + H2O <=> Xanthosine 5'-phosphate + Diphosphate (R02720, EC 3.6.1.66). Catalysed by XTP/dITP diphosphohydrolase: VS_2688.
- Pantetheine <=> Pantetheine 4'-phosphate. ATP + Pantetheine <=> ADP + Pantetheine 4'-phosphate (R02971, EC 2.7.1.33). Catalysed by type I pantothenate kinase: VS_2978.
- UDP-N-acetylmuramoyl-L-alanine <=> UDP-N-acetylmuramate. ATP + UDP-N-acetylmuramate + L-Alanine <=> ADP + Orthophosphate + UDP-N-acetylmuramoyl-L-alanine (R03193, EC 6.3.2.8). Catalysed by UDP-N-acetylmuramate--alanine ligase: VS_0451.
- O-Acetyl-L-homoserine <=> L-Cystathionine. O-Acetyl-L-homoserine + L-Cysteine <=> L-Cystathionine + Acetate (R03217, EC 2.5.1.48). Catalysed by cystathionine gamma-synthase: VS_2894.
- 2',3'-Cyclic AMP <=> 3'-AMP. 2',3'-Cyclic AMP + H2O <=> 3'-AMP (R03537, EC 3.1.4.16). Catalysed by 2',3'-cyclic-nucleotide 2'-phosphodiesterase / 3'-nucleotidase: VS_2790.
- 3'-AMP <=> Adenosine. 3'-AMP + H2O <=> Adenosine + Orthophosphate (R01562, EC 3.1.3.6). Catalysed by 2',3'-cyclic-nucleotide 2'-phosphodiesterase / 3'-nucleotidase: VS_2790; 5'/3'-nucleotidase: VS_2602.
- 2',3'-Cyclic UMP <=> 3'-UMP. 2',3'-Cyclic UMP + H2O <=> 3'-UMP (R03538, EC 3.1.4.16). Catalysed by 2',3'-cyclic-nucleotide 2'-phosphodiesterase / 3'-nucleotidase: VS_2790.
- 3'-UMP <=> Uridine. 3'-UMP + H2O <=> Uridine + Orthophosphate (R01877, EC 3.1.3.6). Catalysed by 2',3'-cyclic-nucleotide 2'-phosphodiesterase / 3'-nucleotidase: VS_2790; 5'/3'-nucleotidase: VS_2602.
- Carbamate <=> Carbamoyl phosphate. ATP + Carbamate <=> ADP + Carbamoyl phosphate (R01395, EC 2.7.2.2, 6.3.5.5). Catalysed by carbamate kinase: VS_2925, VS_II1517; carbamoyl-phosphate synthase large subunit: VS_0462; carbamoyl-phosphate synthase small subunit: VS_0461.
- L-Selenocysteine <=> L-Alanine + Hydrogen selenide. L-Selenocysteine + Reduced acceptor <=> Hydrogen selenide + L-Alanine + Acceptor (R03599, EC 4.4.1.16). Catalysed by cysteine desulfurase / selenocysteine lyase: VS_1905.
- Glutaminyl-tRNA <=> L-Glutamine. ATP + L-Glutamine + tRNA(Gln) <=> AMP + Diphosphate + Glutaminyl-tRNA (R03652, EC 6.1.1.18). Catalysed by glutaminyl-tRNA synthetase: VS_2259.
- Phylloquinone <=> Phylloquinol. Phylloquinone + NADH + H+ <=> Phylloquinol + NAD+ (R03816, EC 1.6.5.2). Catalysed by NAD(P)H dehydrogenase (quinone): VS_2313.
- 2',3'-Cyclic CMP <=> 3'-CMP. 2',3'-Cyclic CMP + H2O <=> 3'-CMP (R03929, EC 3.1.4.16). Catalysed by 2',3'-cyclic-nucleotide 2'-phosphodiesterase / 3'-nucleotidase: VS_2790.
- 3'-CMP <=> Cytidine. 3'-CMP + H2O <=> Cytidine + Orthophosphate (R02370, EC 3.1.3.6). Catalysed by 2',3'-cyclic-nucleotide 2'-phosphodiesterase / 3'-nucleotidase: VS_2790; 5'/3'-nucleotidase: VS_2602.
- 3-Hydroxyisovaleryl-CoA <=> 3-Methylcrotonyl-CoA. 3-Hydroxyisovaleryl-CoA <=> 3-Methylcrotonyl-CoA + H2O (R04137, EC 4.2.1.17). Catalysed by 3-hydroxyacyl-CoA dehydrogenase / enoyl-CoA hydratase / 3-hydroxybutyryl-CoA epimerase: VS_0865; 3-hydroxyacyl-CoA dehydrogenase / enoyl-CoA hydratase / 3-hydroxybutyryl-CoA epimerase / enoyl-CoA isomerase: VS_0041.
- 2-Aminoethylphosphonate <=> Phosphonoacetaldehyde. 2-Aminoethylphosphonate + Pyruvate <=> Phosphonoacetaldehyde + L-Alanine (R04152, EC 2.6.1.37). Catalysed by 2-aminoethylphosphonate-pyruvate transaminase: VS_II0398.
- Globoside <=> alpha-D-Galactosyl-(1->4)-beta-D-galactosyl-(1->4)-beta-D-glucosyl-(1<->1)-ceramide. alpha-D-Galactosyl-(1->4)-beta-D-galactosyl-(1->4)-beta-D-glucosyl-(1<->1)-ceramide + N-Acetyl-D-galactosamine <=> Globoside + H2O (R04184, EC 3.2.1.52). Catalysed by hexosaminidase: VS_0765, VS_2513, VS_II0041.
- (2S,3S)-3-Hydroxy-2-methylbutanoyl-CoA <=> 2-Methylacetoacetyl-CoA. (2S,3S)-3-Hydroxy-2-methylbutanoyl-CoA + NAD+ <=> 2-Methylacetoacetyl-CoA + NADH + H+ (R04203, EC 1.1.1.35). Catalysed by 3-hydroxyacyl-CoA dehydrogenase / enoyl-CoA hydratase / 3-hydroxybutyryl-CoA epimerase: VS_0865; 3-hydroxyacyl-CoA dehydrogenase / enoyl-CoA hydratase / 3-hydroxybutyryl-CoA epimerase / enoyl-CoA isomerase: VS_0041.
- (2S,3S)-3-Hydroxy-2-methylbutanoyl-CoA <=> 2-Methylbut-2-enoyl-CoA. (2S,3S)-3-Hydroxy-2-methylbutanoyl-CoA <=> 2-Methylbut-2-enoyl-CoA + H2O (R04204, EC 4.2.1.17). Catalysed by 3-hydroxyacyl-CoA dehydrogenase / enoyl-CoA hydratase / 3-hydroxybutyryl-CoA epimerase: VS_0865; 3-hydroxyacyl-CoA dehydrogenase / enoyl-CoA hydratase / 3-hydroxybutyryl-CoA epimerase / enoyl-CoA isomerase: VS_0041.
- N-Acetyl-D-galactosaminyl-(N-acetylneuraminyl)-D-galactosyl-D-glucosylceramide <=> GM3. N-Acetyl-D-galactosaminyl-(N-acetylneuraminyl)-D-galactosyl-D-glucosylceramide + H2O <=> GM3 + N-Acetyl-D-galactosamine (R04586, EC 3.2.1.52). Catalysed by hexosaminidase: VS_0765, VS_2513, VS_II0041.
- L-Selenocysteine <=> L-Selenocystathionine. O-Phosphorylhomoserine + L-Selenocysteine <=> L-Selenocystathionine + Orthophosphate (R04944, EC 2.5.1.48). Catalysed by cystathionine gamma-synthase: VS_2894.
- L-Selenocystathionine <=> Selenohomocysteine. L-Selenocystathionine + H2O <=> Selenohomocysteine + Ammonia + Pyruvate (R04941, EC 4.4.1.13). Catalysed by cysteine-S-conjugate beta-lyase: VS_1982; cysteine-S-conjugate beta-lyase: VS_II1466.
- Selenohomocysteine <=> L-Selenomethionine. Selenohomocysteine + 5-Methyltetrahydropteroyltri-L-glutamate <=> L-Selenomethionine + Tetrahydropteroyltri-L-glutamate (R09365, EC 2.1.1.13, 2.1.1.14). Catalysed by 5-methyltetrahydrofolate--homocysteine methyltransferase: VS_0315; 5-methyltetrahydropteroyltriglutamate--homocysteine methyltransferase: VS_1145, VS_1282.
- L-Selenomethionine <=> Selenomethionyl-tRNA(Met). ATP + L-Selenomethionine + tRNA(Met) <=> AMP + Diphosphate + Selenomethionyl-tRNA(Met) (R04773, EC 6.1.1.10). Catalysed by methionyl-tRNA synthetase: VS_1009.
- L-Selenocysteine <=> L-Selenocystathionine. O-Succinyl-L-homoserine + L-Selenocysteine <=> L-Selenocystathionine + Succinate (R04946, EC 2.5.1.48). Catalysed by cystathionine gamma-synthase: VS_2894.
- GA2 <=> Lactosylceramide. GA2 + H2O <=> Lactosylceramide + N-Acetyl-D-galactosamine (R03492, EC 3.2.1.52). Catalysed by hexosaminidase: VS_0765, VS_2513, VS_II0041.
- 2',3'-Cyclic GMP <=> Guanosine 3'-phosphate. 2',3'-Cyclic GMP + H2O <=> Guanosine 3'-phosphate (R05135, EC 3.1.4.16). Catalysed by 2',3'-cyclic-nucleotide 2'-phosphodiesterase / 3'-nucleotidase: VS_2790.
- Guanosine 3'-phosphate <=> Guanosine. Guanosine 3'-phosphate + H2O <=> Guanosine + Orthophosphate (R02148, EC 3.1.3.6). Catalysed by 2',3'-cyclic-nucleotide 2'-phosphodiesterase / 3'-nucleotidase: VS_2790; 5'/3'-nucleotidase: VS_2602.
- trans-3-Chloroallyl aldehyde <=> trans-3-Chloro-2-propene-1-ol. trans-3-Chloro-2-propene-1-ol + NAD+ <=> trans-3-Chloroallyl aldehyde + NADH + H+ (R05233, EC 1.1.1.1). Catalysed by S-(hydroxymethyl)glutathione dehydrogenase / alcohol dehydrogenase: VS_II1327; acetaldehyde dehydrogenase / alcohol dehydrogenase: VS_0958; alcohol dehydrogenase: VS_II0445.
- cis-3-Chloroallyl aldehyde <=> cis-3-Chloro-2-propene-1-ol. cis-3-Chloro-2-propene-1-ol + NAD+ <=> cis-3-Chloroallyl aldehyde + NADH + H+ (R05234, EC 1.1.1.1). Catalysed by S-(hydroxymethyl)glutathione dehydrogenase / alcohol dehydrogenase: VS_II1327; acetaldehyde dehydrogenase / alcohol dehydrogenase: VS_0958; alcohol dehydrogenase: VS_II0445.
- Reduced riboflavin <=> Riboflavin. Reduced riboflavin + NADP+ <=> Riboflavin + NADPH + H+ (R05707, EC 1.5.1.41). Catalysed by NAD(P)H-flavin reductase: VS_3067.
- Cobalt-precorrin 3 <=> Cobalt-precorrin 4. Cobalt-precorrin 3 + S-Adenosyl-L-methionine <=> Cobalt-precorrin 4 + S-Adenosyl-L-homocysteine (R05809, EC 2.1.1.131). Catalysed by precorrin-3B C17-methyltransferase / cobalt-factor III methyltransferase: VS_2667.
- L-Allothreonine <=> Glycine. L-Allothreonine <=> Glycine + Acetaldehyde (R06171, EC 4.1.2.48). Catalysed by threonine aldolase: VS_II0638.
- Reduced riboflavin <=> Riboflavin. Reduced riboflavin + NAD+ <=> Riboflavin + NADH + H+ (R09750, EC 1.5.1.41). Catalysed by NAD(P)H-flavin reductase: VS_3067.
- Linamarin <=> Acetone cyanohydrin. Linamarin + H2O <=> Acetone cyanohydrin + beta-D-Glucose (R10040, EC 3.2.1.21). Catalysed by beta-glucosidase: VS_II1388.
- (S)-2-Aminobutanoate <=> 2-Oxobutanoate. (S)-2-Aminobutanoate + 2-Oxoglutarate <=> 2-Oxobutanoate + L-Glutamate (R10991, EC 2.6.1.42). Catalysed by branched-chain amino acid aminotransferase: VS_3145.
- (S)-2-Aminobutanoate <=> gamma-L-Glutamyl-L-2-aminobutyrate. ATP + L-Glutamate + (S)-2-Aminobutanoate <=> ADP + Orthophosphate + gamma-L-Glutamyl-L-2-aminobutyrate (R10993, EC 6.3.2.2). Catalysed by glutamate---cysteine ligase: VS_2564.
- gamma-L-Glutamyl-L-2-aminobutyrate <=> Ophthalmate. ATP + gamma-L-Glutamyl-L-2-aminobutyrate + Glycine <=> ADP + Orthophosphate + Ophthalmate (R10994, EC 6.3.2.3). Catalysed by glutathione synthase: VS_2678, VS_II0075.
- Isomaltose <=> D-Glucose. Isomaltose + H2O <=> alpha-D-Glucose + D-Glucose (R01718, EC 3.2.1.10). Catalysed by oligo-1,6-glucosidase: VS_II0163.
- H. pylori KDO2-lipid IVA <=> Stearoyl-KDO2-lipid IVA. Octadecanoyl-[acyl-carrier protein] + H. pylori KDO2-lipid IVA <=> Stearoyl-KDO2-lipid IVA + Acyl-carrier protein (R12193, EC 2.3.1.-). Catalysed by Kdo2-lipid IVA lauroyltransferase/acyltransferase: VS_0179.
- Acyl-[acyl-carrier protein] <=> Acyl phosphate. Acyl-[acyl-carrier protein] + Orthophosphate <=> Acyl phosphate + Acyl-carrier protein (R12240, EC 2.3.1.274). Catalysed by phosphate acyltransferase: VS_1021.
- Daidzin <=> Daidzein. Daidzin + H2O <=> Daidzein + beta-D-Glucose (R13051, EC 3.2.1.21). Catalysed by beta-glucosidase: VS_II1388.
- N-Citryl-ethanolamine <=> Alanyl-O-citryl-aminoehanol. N-Citryl-ethanolamine + L-Alanine + ATP <=> Alanyl-O-citryl-aminoehanol + Orthophosphate + ADP (R13583, EC 6.3.2.-). Catalysed by O-citryl-ethanolamine-alanine ligase: VS_II1129.
- Acyl-[acyl-carrier protein] + Malonyl-[acyl-carrier protein] <=> 3-Oxoacyl-[acyl-carrier protein] + CO2 + Acyl-carrier protein (R02768, EC 2.3.1.179, 2.3.1.41). Catalysed by 3-oxoacyl-[acyl-carrier-protein] synthase I: VS_0773, VS_0898; 3-oxoacyl-[acyl-carrier-protein] synthase II: VS_0770, VS_1026.

Other genes on the map
- VS_1459: Cytochrome c oxidase polypeptide I homolog [K00404; EC 7.1.1.9]
- VS_II0894: Cytochrome c oxidase, cbb3-type, subunit I [K00404; EC 7.1.1.9]
- VS_1460: cytochrome c oxidase, subunit CcoO [K00405]
- VS_II0895: Cbb3-type cytochrome oxidase, cytochrome c subunit [K00405]
- VS_1462: cytochrome c oxidase, subunit CcoP [K00406]
- VS_1461: cytochrome c oxidase, subunit CcoQ [K00407]
- VS_0431: Ubiquinol-cytochrome c reductase,iron-sulfur subunit [K00411; EC 7.1.1.8]
- VS_0432: Ubiquinol-cytochrome c reductase, cytochrome B [K00412]
- VS_0433: ubiquinol-cytochrome c reductase,cytochrome c1 [K00413]
- VS_1688: hypothetical protein [K00424; EC 7.1.1.7]
- VS_II0610: acyl-CoA desaturase [K00507; EC 1.14.19.1]
- VS_3158: ATP synthase a chain (ATPase protein 6) [K02108]
- VS_II0908: ATP synthase subunit A [K02108]
- VS_3156: ATP synthase B chain [K02109]
- VS_II0910: ATP synthase subunit B [K02109]
- VS_3157: ATP synthase C chain [K02110]
- VS_II0909: ATP synthase subunit C [K02110]
- VS_3154: ATP synthase alpha chain [K02111; EC 7.1.2.2, 7.2.2.1]
- VS_II0912: ATP synthase subunit A [K02111; EC 7.1.2.2, 7.2.2.1]
- VS_3152: ATP synthase beta chain [K02112; EC 7.1.2.2, 7.2.2.1]
- VS_II0914: ATP synthase subunit B [K02112; EC 7.1.2.2, 7.2.2.1]
- VS_3155: ATP synthase delta chain [K02113]
- VS_II0911: ATP synthase subunit D [K02113]
- VS_3151: ATP synthase epsilon chain [K02114]
- VS_II0915: Conserved hypothetical protein [K02114]
- VS_3153: ATP synthase gamma chain [K02115]
- VS_II0913: ATP synthase subunit C [K02115]
- VS_II0367: putative cytochrome c oxidase assembly transmembrane protein [K02258]
- VS_II0366: Cytochrome c oxidase, subunit I [K02274; EC 7.1.1.9]
- VS_II0365: Cytochrome c oxidase, subunit II [K02275; EC 7.1.1.9]
- VS_II0368: cytochrome c oxidase, subunit III [K02276; EC 7.1.1.9]
- VS_II1435: Glucosamine-6-phosphate isomerase [K02564; EC 3.5.99.6]
- waaF (VS_0188): ADP-heptose:LPS heptosyltransferase II [K02843; EC 2.4.99.24]
- VS_II1445: O-antigen ligase [K02847; EC 2.4.99.26]
- VS_0193: putative LPS core biosynthesis-related protein: heptosyltransferase (waaQ, rgaQ) [K02849; EC 2.4.99.25]
- VS_2004: Cytochrome c-type protein TorC [K03532]
- VS_1089: Chaperone protein torD [K03533]
- VS_0444: Peptidoglycan synthetase ftsI precursor [K03587; EC 3.4.16.4]
- VS_2072: NADH dehydrogenase [K03885; EC 1.6.5.9]
- VS_2524: penicillin-binding protein 1B [K05365; EC 2.4.99.28, 3.4.16.4]
- VS_2878: Penicillin-binding protein 1A [K05366; EC 2.4.99.28, 3.4.16.4]
- VS_0713: Penicillin-binding protein 2 [K05515; EC 3.4.16.4]
- VS_II0763: Cell division protein FtsI/penicillin-binding protein 2 [K05515; EC 3.4.16.4]
- VS_0710: putative Penicillin-binding protein [K07258; EC 3.4.16.4]
- VS_II0550: putative D-alanyl-D-alanine carboxypeptidase [K07258; EC 3.4.16.4]
- VS_2495: D-alanyl-D-alanine carboxypeptidase [K07259; EC 3.4.16.4, 3.4.21.-]
- VS_2471: Similar to putative lipid carrier protein [K24843]
- VS_II1132: Vibrioferrin biosynthesis protein PvsD [K28704; EC 6.3.2.-]
- VS_II1133: Vibrioferrin biosynthesis protein PvsE [K28705; EC 4.1.1.-]
- VS_II1130: Vibrioferrin biosynthesis protein PvsB [K28707; EC 6.3.2.-]

Modules complete in this genome
- Valine/isoleucine biosynthesis, pyruvate => valine / 2-oxobutanoate => isoleucine (M00019)
- Serine biosynthesis, glycerate-3P => serine (M00020)
- Cysteine biosynthesis, serine => cysteine (M00021)
- Shikimate pathway, phosphoenolpyruvate + erythrose-4P => chorismate (M00022)
- Tryptophan biosynthesis, chorismate => tryptophan (M00023)
- Phenylalanine biosynthesis, chorismate => phenylpyruvate => phenylalanine (M00024)
- Tyrosine biosynthesis, chorismate => HPP => tyrosine (M00025)
- Riboflavin biosynthesis, plants and bacteria, GTP => riboflavin/FMN/FAD (M00125)
- Tetrahydrofolate biosynthesis, GTP => THF (M00126)
- Fumarate reductase, prokaryotes (M00150)
- Histidine biosynthesis, PRPP => histidine (M00026)
- Ornithine biosynthesis, glutamate => ornithine (M00028)
- Thiamine biosynthesis, prokaryotes, AIR (+ DXP/tyrosine) => TMP/TPP (M00127)
- De novo purine biosynthesis, PRPP + glutamine => IMP (M00048)
- Adenine ribonucleotide biosynthesis, IMP => ADP,ATP (M00049)
- Guanine ribonucleotide biosynthesis, IMP => GDP,GTP (M00050)
- De novo pyrimidine biosynthesis, glutamine (+ PRPP) => UMP (M00051)
- Pyrimidine ribonucleotide biosynthesis, UMP => UDP/UTP,CDP/CTP (M00052)
- Cytochrome c oxidase, cbb3-type (M00156)
- Ectoine biosynthesis, aspartate => ectoine (M00033)
- Deoxyribonucleotide biosynthesis, ADP/GDP/CDP/UDP => dATP/dGTP/dCTP/dUTP (M00053)
- beta-Oxidation, acyl-CoA synthesis (M00086)
- KDO2-lipid A biosynthesis, Raetz pathway, LpxL-LpxM type (M00060)
- CMP-KDO biosynthesis, ribulose-5P => CMP-KDO (M00063)
- ADP-LDmanHep biosynthesis, sedoheptulose-7P => ADP-LDmanHep (M00064)
- C1-unit interconversion, prokaryotes (M00140)
- Cytochrome bd ubiquinol oxidase (M00153)
- Tyrosine degradation, tyrosine => homogentisate (M00044)
- Histidine degradation, histidine => N-formiminoglutamate => glutamate (M00045)
- Succinate dehydrogenase, prokaryotes (M00149)
- Citrate cycle, first carbon oxidation, oxaloacetate => 2-oxoglutarate (M00010)
- Citrate cycle, second carbon oxidation, 2-oxoglutarate => oxaloacetate (M00011)
- Glyoxylate cycle (M00012)
- Glycolysis, core module involving three-carbon compounds (M00002)
- Gluconeogenesis, oxaloacetate => fructose-6P (M00003)
- Pentose phosphate pathway (Pentose phosphate cycle) (M00004)
- PRPP biosynthesis, ribose-5P => PRPP (M00005)
- Pentose phosphate pathway, oxidative phase, glucose-6P => ribulose-5P (M00006)
- NAD biosynthesis, aspartate => quinolinate => NAD (M00115)
- Menaquinone biosynthesis, chorismate (+ polyprenyl-PP) => menaquinol (M00116)
- Ubiquinone biosynthesis, prokaryotes, chorismate (+ polyprenyl-PP) => ubiquinol (M00117)
- Glutathione biosynthesis, glutamate => glutathione (M00118)
- Pentose phosphate pathway, non-oxidative phase, fructose-6P => ribose-5P (M00007)
- Citrate cycle (TCA cycle, Krebs cycle) (M00009)
- Proline biosynthesis, glutamate => proline (M00015)
- Lysine biosynthesis, succinyl-DAP pathway, aspartate => lysine (M00016)
- Methionine biosynthesis, aspartate => homoserine => methionine (M00017)
- Threonine biosynthesis, aspartate => homoserine => threonine (M00018)
- Heme biosynthesis, plants and bacteria, glutamate => heme (M00121)
- Cobalamin biosynthesis, cobyrinate a,c-diamide => cobalamin (M00122)
- Biotin biosynthesis, pimeloyl-ACP/CoA => biotin (M00123)
- Pyridoxal phosphate biosynthesis, erythrose-4P => pyridoxal-P (M00124)
- Assimilatory sulfate reduction, sulfate => H2S (M00176)
- Cytochrome bc1 complex respiratory unit (M00151)
- Cytochrome c oxidase, prokaryotes (M00155)
- Betaine biosynthesis, choline => betaine (M00555)
- Glycine cleavage system (M00621)
- Dissimilatory nitrate reduction, nitrate => ammonia (M00530)
- Isoleucine biosynthesis, threonine => 2-oxobutanoate => isoleucine (M00570)
- F-type ATPase, prokaryotes and chloroplasts (M00157)
- Phosphate acetyltransferase-acetate kinase pathway, acetyl-CoA => acetate (M00579)
- Leucine biosynthesis, 2-oxoisovalerate => 2-oxoisocaproate (M00432)
- Fatty acid biosynthesis, initiation (M00082)
- Fatty acid biosynthesis, elongation (M00083)
- CAM (Crassulacean acid metabolism), dark (M00168)
- Pyruvate oxidation, pyruvate => acetyl-CoA (M00307)
- beta-Oxidation (M00087)
- Phosphatidylethanolamine (PE) biosynthesis, PA => PS => PE (M00093)
- Arginine biosynthesis, ornithine => arginine (M00844)
- Glycogen degradation, glycogen => glucose-6P (M00855)
- dTDP-L-Rha biosynthesis, Glc-1P => dTDP-L-Rha (M00793)
- Glycogen biosynthesis, glucose-1P => glycogen/starch (M00854)
- Lipoic acid biosynthesis, plants and bacteria, octanoyl-ACP => dihydrolipoyl-E2/H (M00881)
- Molybdenum cofactor biosynthesis, GTP => molybdenum cofactor (M00880)
- Proline degradation, proline => glutamate (M00970)
- UDP-GlcNAc biosynthesis, prokaryotes, Fru-6P => UDP-GlcNAc (M00909)
- Thiamine salvage pathway, HMP/HET => TMP (M00899)
- Ubiquinone biosynthesis, O2-independent, prokaryotes, chorismate (+ polyprenyl-PP) => ubiquinol (M00989)
- UDP-MurNAc biosynthesis, Fru-6P => UDP-MurNAc (M00995)
- Vibrioferrin biosynthesis, serine + citrate => vibrioferrin (M01059)
- PreQ1 biosynthesis, GTP => 7-Aminomethyl-7-deazaguanine (M00988)
- Methylcitrate cycle (M00982)
- GDP-Man biosynthesis, Fru-6P => GDP-Man (M01000)
